Squalene and cholesterol synthesis in Listeria monocytogenes ATCC 19115
Subsystem of Listeria_monocytogenes_4b_F2365 (opencobra/cobratoolbox), a genome-scale metabolic model of Listeria monocytogenes ATCC 19115. It holds 5 reactions and 5 genes.

reaction | equation | compartment | EC | gene rule | PMID
HMGCOAS: Hydroxymethylglutaryl CoA synthase | CoA + H+ + Hydroxymethylglutaryl-CoA <=> Acetoacetyl-CoA + Acetyl-CoA + H2O | cytosol | 2.3.3.10 | 265669.14.peg.1425 | -
MEVK1c: Mevalonate Kinase (ATP) Cytosol | ATP + (R)-mevalonate => (R)-5-phosphonatomevalonate(3-) + ADP + H+ | cytosol | - | 265669.14.peg.11 | -
PMEVKc: Phosphomevalonate Kinase, Cytosol | (R)-5-phosphonatomevalonate(3-) + ATP => (R)-5-Diphosphomevalonate + ADP | cytosol | - | 265669.14.peg.13 | -
DPMVDc: Diphosphomevalonate Decarboxylase, Cytosol | (R)-5-Diphosphomevalonate + ATP => ADP + CO2 + Isopentenyl diphosphate + phosphate | cytosol | - | 265669.14.peg.12 | -
IPDDI: Isopentenyl-Diphosphate D-Isomerase | Isopentenyl diphosphate <=> Dimethylallyl diphosphate | cytosol | 5.3.3.2 | 265669.14.peg.1393 | -